A KEGG organism pathway
Organism: Saccoglossus kowalevskii (acorn worm) (Eukaryotes > Animals > other Deuterostomes > Hemichordates) (part 8 of 11)
The steps and any description are KEGG's general ones. This genome's genes are matched to them by orthology.

## Further reactions
- Uracil <=> Pseudouridine 5'-phosphate. Uracil + D-Ribose 5-phosphate <=> Pseudouridine 5'-phosphate + H2O (R01055, EC 4.2.1.70). Catalysed by pseudouridylate synthase / pseudouridine kinase: 102809771.
- CMP <=> Cytidine. ATP + Cytidine <=> ADP + CMP (R00513, EC 2.7.1.48). Catalysed by uridine kinase: 102805557, 102807335.
- CMP <=> Cytidine. UTP + Cytidine <=> UDP + CMP (R00516). Catalysed by uridine kinase: 102805557, 102807335.
- CMP <=> Cytidine. GTP + Cytidine <=> GDP + CMP (R00517, EC 2.7.1.48). Catalysed by uridine kinase: 102805557, 102807335.
- CMP <=> Cytidine. dATP + Cytidine <=> dADP + CMP (R01548). Catalysed by uridine kinase: 102805557, 102807335.
- CMP <=> Cytidine. dGTP + Cytidine <=> dGDP + CMP (R02091). Catalysed by uridine kinase: 102805557, 102807335.
- CMP <=> Cytidine. dCTP + Cytidine <=> dCDP + CMP (R02371). Catalysed by uridine kinase: 102805557, 102807335.
- CMP <=> Cytidine. dUTP + Cytidine <=> dUDP + CMP (R02372). Catalysed by uridine kinase: 102805557, 102807335.
- CTP <=> CDP. CTP + H2O <=> CDP + Orthophosphate (R00569, EC 3.6.1.5). Catalysed by apyrase: 100368830.
- CDP <=> CMP. ATP + CMP <=> ADP + CDP (R00512, EC 2.7.4.14). Catalysed by UMP-CMP kinase: 100367240.
- CDP <=> CMP. CDP + H2O <=> CMP + Orthophosphate (R00514, EC 3.6.1.5). Catalysed by apyrase: 100368830.
- dCTP <=> dCMP. dCTP + H2O <=> dCMP + Diphosphate (R01668, EC 3.6.1.12). Catalysed by dCTP diphosphatase: 100372648.
- UTP <=> UDP. UTP + H2O <=> UDP + Orthophosphate (R00159, EC 3.6.1.5). Catalysed by apyrase: 100368830.
- dUDP <=> dUMP. ATP + dUMP <=> ADP + dUDP (R02098, EC 2.7.4.9). Catalysed by dTMP kinase: 100369259.
- dUMP <=> dCMP. dCMP + H2O <=> dUMP + Ammonia (R01663, EC 3.5.4.12). Catalysed by dCMP deaminase: 100374034.
- D-Proline <=> 1-Pyrroline-2-carboxylate. D-Proline + Oxygen <=> 1-Pyrroline-2-carboxylate + Hydrogen peroxide (R02894, EC 1.4.3.3). Catalysed by D-amino-acid oxidase: 100376988.
- (S)-2,3,4,5-Tetrahydropyridine-2-carboxylate <=> L-Pipecolate. L-Pipecolate + Oxygen <=> (S)-2,3,4,5-Tetrahydropyridine-2-carboxylate + Hydrogen peroxide (R02204, EC 1.5.3.7). Catalysed by sarcosine oxidase / L-pipecolate oxidase: 100377713.
- L-Serine <=> D-Serine (R00589, EC 5.1.1.18). Catalysed by serine racemase: 100370513, 100376523.
- L-Serine <=> Dehydroalanine. L-Serine <=> Dehydroalanine + H2O (R00590, EC 4.3.1.17). Catalysed by L-serine/L-threonine ammonia-lyase: 100367535.
- L-Serine <=> L-Cysteine. L-Serine + Hydrogen sulfide <=> L-Cysteine + H2O (R00891, EC 4.2.1.22). Catalysed by cystathionine beta-synthase: 100378497, 102809819.
- L-Serine <=> 5,10-Methylenetetrahydromethanopterin. L-Serine + 5,6,7,8-Tetrahydromethanopterin <=> 5,10-Methylenetetrahydromethanopterin + Glycine + H2O (R09099, EC 2.1.2.1). Catalysed by glycine hydroxymethyltransferase: 100371236, 100379038.
- Chitin <=> N-Acetyl-D-glucosamine. Chitin + H2O <=> N-Acetyl-D-glucosamine + Chitin (R01206, EC 3.2.1.14). Catalysed by chitinase: 100368386, 100376602.
- N-Acetyl-D-glucosamine <=> N-Acetyl-D-mannosamine (R01207, EC 5.1.3.8). Catalysed by N-acylglucosamine 2-epimerase: 102801223.
- Chitin <=> Chitobiose. Chitin + H2O <=> Chitobiose + Chitin (R02334, EC 3.2.1.14). Catalysed by chitinase: 100368386, 100376602.
- Chitobiose <=> N-Acetyl-D-glucosamine. Chitobiose + H2O <=> 2 N-Acetyl-D-glucosamine (R00022, EC 3.2.1.52). Catalysed by hexosaminidase: 100378298, 102803743.
- Uroporphyrinogen I <=> Coproporphyrinogen I. Uroporphyrinogen I <=> Coproporphyrinogen I + 4 CO2 (R04972, EC 4.1.1.37). Catalysed by uroporphyrinogen decarboxylase: 100372629.
- Heme <=> Cytochrome c. Cytochrome c <=> Apocytochrome c + Heme (R02480, EC 4.4.1.17). Catalysed by cytochrome c heme-lyase: 102806122, 102806234.
- Heme <=> Heme O. Heme + H2O + trans,trans-Farnesyl diphosphate <=> Heme O + Diphosphate (R07411, EC 2.5.1.141). Catalysed by heme o synthase: 100370708.
- Heme O <=> Heme A. Heme O + H2O + 2 Acceptor <=> Heme A + 2 Reduced acceptor (R07412, EC 1.17.99.9). Catalysed by heme a synthase: 100367639.
- L-Proline <=> Hydroxyproline. L-Proline + 2-Oxoglutarate + Oxygen <=> Hydroxyproline + Succinate + CO2 (R01252, EC 1.14.11.2). Catalysed by prolyl 4-hydroxylase: 100369718, 100374432, 100378458, 102803100, 102804937.
- Hydroxyproline <=> L-1-Pyrroline-3-hydroxy-5-carboxylate. Hydroxyproline + NAD+ <=> L-1-Pyrroline-3-hydroxy-5-carboxylate + NADH + H+ (R03291, EC 1.5.1.2). Catalysed by pyrroline-5-carboxylate reductase: 100369672, 100376371, 100376525.
- Hydroxyproline <=> L-1-Pyrroline-3-hydroxy-5-carboxylate. Hydroxyproline + NADP+ <=> L-1-Pyrroline-3-hydroxy-5-carboxylate + NADPH + H+ (R03293, EC 1.5.1.2). Catalysed by pyrroline-5-carboxylate reductase: 100369672, 100376371, 100376525.
- Hydroxyproline <=> L-1-Pyrroline-3-hydroxy-5-carboxylate. Hydroxyproline + Quinone <=> L-1-Pyrroline-3-hydroxy-5-carboxylate + Hydroquinone (R03295, EC 1.5.5.3). Catalysed by hydroxyproline dehydrogenase: 100377930, 102805849, 102805974.
- alpha-D-Ribose 1-phosphate <=> D-Ribose 5-phosphate (R01057, EC 5.4.2.2). Catalysed by phosphoglucomutase: PGM1.
- UMP <=> UTP. UTP + H2O <=> UMP + Diphosphate (R00662, EC 3.6.1.9). Catalysed by ectonucleotide pyrophosphatase/phosphodiesterase family member 1/3: 102800943, 102806139.
- UMP <=> Uridine. UMP + H2O <=> Uridine + Orthophosphate (R00963, EC 3.1.3.5). Catalysed by 5'-nucleotidase: 100372896, 100374518, 102802362, 102803947, 102804620; 5'-nucleotidase: 100371131, 100371283, 100371388, 100371697, 100376987, 100378171, 100378832, 102804062.
- UMP <=> Uridine. UTP + Uridine <=> UDP + UMP (R00967). Catalysed by uridine kinase: 102805557, 102807335.
- UMP <=> Uridine. GTP + Uridine <=> GDP + UMP (R00968, EC 2.7.1.48). Catalysed by uridine kinase: 102805557, 102807335.
- UMP <=> Uridine. ITP + Uridine <=> IDP + UMP (R00970). Catalysed by uridine kinase: 102805557, 102807335.
- UMP <=> Uridine. dGTP + Uridine <=> dGDP + UMP (R01880). Catalysed by uridine kinase: 102805557, 102807335.
- UMP <=> Uridine. dTTP + Uridine <=> dTDP + UMP (R02097). Catalysed by uridine kinase: 102805557, 102807335.
- UMP <=> Uridine. dCTP + Uridine <=> dCDP + UMP (R02327). Catalysed by uridine kinase: 102805557, 102807335.
- UMP <=> Uridine. dUTP + Uridine <=> dUDP + UMP (R02332). Catalysed by uridine kinase: 102805557, 102807335.
- Riboflavin <=> FMN. FMN + H2O <=> Riboflavin + Orthophosphate (R00548, EC 3.1.3.2). Catalysed by tartrate-resistant acid phosphatase type 5: 100371752, 100373632, 102809351; low molecular weight phosphotyrosine protein phosphatase: 100372581, 102810063; lysosomal acid phosphatase: 100370265.
- FAD <=> FMN. FAD + H2O <=> AMP + FMN (R00160, EC 3.6.1.9). Catalysed by ectonucleotide pyrophosphatase/phosphodiesterase family member 1/3: 102800943, 102806139.
- Thiamin diphosphate <=> Thiamin monophosphate. Thiamin diphosphate + H2O <=> Thiamin monophosphate + Orthophosphate (R00615, EC 3.6.1.15). Catalysed by nucleoside-triphosphatase: 100376182.
- Thiamin diphosphate <=> Thiamin triphosphate. Thiamin triphosphate + H2O <=> Thiamin diphosphate + Orthophosphate (R00618, EC 3.6.1.28). Catalysed by thiamine-triphosphatase: 100376190.
- Thiamin diphosphate <=> Thiamin triphosphate. Thiamin diphosphate + ADP <=> Thiamin triphosphate + AMP (R11319, EC 2.7.4.3). Catalysed by adenylate kinase: 100368938, 100369935, 100374806.
- 1-Phosphatidyl-D-myo-inositol <=> Inositol 1-phosphate. 1-Phosphatidyl-D-myo-inositol + H2O <=> Inositol 1-phosphate + 1,2-Diacyl-sn-glycerol (R03332, EC 3.1.4.11, 4.6.1.13). Catalysed by phosphatidylinositol phospholipase C, gamma-1: 100377901; 1-phosphatidylinositol phosphodiesterase: 100378443, 100378594, 102805589; phosphatidylinositol phospholipase C, delta: 102804539, 102809161; phosphatidylinositol phospholipase C, beta: 100376870, 100377106; phosphatidylinositol phospholipase C, epsilon: 102809018; phosphatidylinositol phospholipase C, eta: 100374538.
- Inositol 1-phosphate <=> myo-Inositol. Inositol 1-phosphate + H2O <=> myo-Inositol + Orthophosphate (R01185, EC 3.1.3.25). Catalysed by myo-inositol-1(or 4)-monophosphatase: 102803491.
- myo-Inositol <=> 2,4,6/3,5-Pentahydroxycyclohexanone. myo-Inositol + NAD+ <=> 2,4,6/3,5-Pentahydroxycyclohexanone + NADH + H+ (R01183, EC 1.1.1.18). Catalysed by myo-inositol 2-dehydrogenase / D-chiro-inositol 1-dehydrogenase: 100370942, 100378609, 102801641.
- myo-Inositol + CDP-diacylglycerol <=> 1-Phosphatidyl-D-myo-inositol. CDP-diacylglycerol + myo-Inositol <=> CMP + 1-Phosphatidyl-D-myo-inositol (R01802, EC 2.7.8.11). Catalysed by CDP-diacylglycerol--inositol 3-phosphatidyltransferase: 100372918.
- 1-Phosphatidyl-D-myo-inositol <=> 1-Phosphatidyl-1D-myo-inositol 3-phosphate. ATP + 1-Phosphatidyl-D-myo-inositol <=> ADP + 1-Phosphatidyl-1D-myo-inositol 3-phosphate (R03362, EC 2.7.1.137, 2.7.1.154). Catalysed by phosphatidylinositol 3-kinase: 100370178, 100375792; phosphatidylinositol-4-phosphate 3-kinase: 100371292.
- 1-Phosphatidyl-D-myo-inositol <=> 1-Phosphatidyl-1D-myo-inositol 3-phosphate. 1-Phosphatidyl-1D-myo-inositol 3-phosphate + H2O <=> 1-Phosphatidyl-D-myo-inositol + Orthophosphate (R03363, EC 3.1.3.67). Catalysed by phosphatidylinositol-3,4,5-trisphosphate 3-phosphatase and dual-specificity protein phosphatase PTEN: Pten (100313711).
- 1-Phosphatidyl-D-myo-inositol <=> 1-Phosphatidyl-1D-myo-inositol 4-phosphate. 1-Phosphatidyl-1D-myo-inositol 4-phosphate + H2O <=> 1-Phosphatidyl-D-myo-inositol + Orthophosphate (R11680, EC 3.1.3.-). Catalysed by phosphatidylinositol 4-phosphatase: 100373844; phosphatidylinositol 4-phosphatase: 102802450.
- 1-Phosphatidyl-1D-myo-inositol 4-phosphate <=> 1-Phosphatidyl-D-myo-inositol 4,5-bisphosphate. 1-Phosphatidyl-D-myo-inositol 4,5-bisphosphate + H2O <=> 1-Phosphatidyl-1D-myo-inositol 4-phosphate + Orthophosphate (R04404, EC 3.1.3.36). Catalysed by inositol polyphosphate 5-phosphatase INPP5B/F: 100377456; inositol polyphosphate 5-phosphatase INPP5E: 102808256; synaptojanin: 102810151.
- 1-Phosphatidyl-1D-myo-inositol 4-phosphate <=> 1-Phosphatidyl-1D-myo-inositol 3,4-bisphosphate. ATP + 1-Phosphatidyl-1D-myo-inositol 4-phosphate <=> ADP + 1-Phosphatidyl-1D-myo-inositol 3,4-bisphosphate (R05795, EC 2.7.1.154). Catalysed by phosphatidylinositol-4-phosphate 3-kinase: 100371292.
- 1-Phosphatidyl-1D-myo-inositol 3,4-bisphosphate <=> 1-Phosphatidyl-1D-myo-inositol 3-phosphate. 1-Phosphatidyl-1D-myo-inositol 3,4-bisphosphate + H2O <=> 1-Phosphatidyl-1D-myo-inositol 3-phosphate + Orthophosphate (R07299, EC 3.1.3.66). Catalysed by inositol polyphosphate-4-phosphatase: 102806959.
- (GlcN)1 (Ino-P)1 <=> 6-(alpha-D-glucosaminyl)-1D-myo-inositol. G00144 + H2O <=> 6-(alpha-D-glucosaminyl)-1D-myo-inositol + Phosphatidate (R06623, EC 3.1.4.50). Catalysed by glycosylphosphatidylinositol phospholipase D: 102801774.
- (GlcN)1 (Ino(acyl)-P)1 (Man)3 (EtN)1 (P)1 <=> (GlcN)1 (Ino(acyl)-P)1 (Man)4 (EtN)1 (P)1. Dolichyl phosphate D-mannose + G00149 <=> Dolichyl phosphate + G00140 (R07129, EC 2.4.1.-). Catalysed by GPI mannosyltransferase 4: 100373049, 100373743.
- (GlcN)1 (Ino(acyl)-P)1 (Man)4 (EtN)1 (P)1 <=> (GlcN)1 (Ino(acyl)-P)1 (Man)4 (EtN)2 (P)2. Phosphatidylethanolamine + G00140 <=> 1,2-Diacyl-sn-glycerol + G00141 (R05923, EC 2.7.-.-). Catalysed by GPI ethanolamine phosphate transferase 2/3 subunit F: 102808755; GPI ethanolamine phosphate transferase 3 subunit O: 100378806.
- (GlcN)1 (Ino(acyl)-P)1 (Man)4 (EtN)2 (P)2 <=> (GlcN)1 (Ino(acyl)-P)1 (Man)4 (EtN)3 (P)3. Phosphatidylethanolamine + G00141 <=> 1,2-Diacyl-sn-glycerol + G00151 (R05924, EC 2.7.-.-). Catalysed by GPI ethanolamine phosphate transferase 2/3 subunit F: 102808755; ethanolamine phosphate transferase 2 subunit G: 100368380.
- 2-Polyprenyl-6-methoxyphenol <=> 2-Polyprenyl-6-methoxy-1,4-benzoquinone. 2-Polyprenyl-6-methoxyphenol + Oxygen <=> 2-Polyprenyl-6-methoxy-1,4-benzoquinone + H2O (R08773, EC 1.14.13.-). Catalysed by 4-hydroxy-3-polyprenylbenzoate 5-hydroxylase / 2-methoxy-6-polyprenylphenol 4-hydroxylase: 100367074.
- 2-Polyprenyl-6-methoxy-1,4-benzoquinone <=> 2-Polyprenyl-3-methyl-6-methoxy-1,4-benzoquinone. 2-Polyprenyl-6-methoxy-1,4-benzoquinone + S-Adenosyl-L-methionine <=> 2-Polyprenyl-3-methyl-6-methoxy-1,4-benzoquinone + S-Adenosyl-L-homocysteine (R08774). Catalysed by 2-methoxy-6-polyprenyl-1,4-benzoquinol methylase: 100367061.
- 2-Polyprenyl-3-methyl-6-methoxy-1,4-benzoquinone <=> 2-Polyprenyl-3-methyl-5-hydroxy-6-methoxy-1,4-benzoquinone. 2-Polyprenyl-3-methyl-6-methoxy-1,4-benzoquinone + Reduced acceptor + Oxygen <=> 2-Polyprenyl-3-methyl-5-hydroxy-6-methoxy-1,4-benzoquinone + Acceptor + H2O (R08775, EC 1.14.13.-). Catalysed by 3-demethoxyubiquinol 3-hydroxylase: 100377736.
- L-Homocysteine <=> L-Methionine. S-Methyl-L-methionine + L-Homocysteine <=> 2 L-Methionine (R11063, EC 2.1.1.10). Catalysed by homocysteine S-methyltransferase: 100370916.
- UDP-glucose <=> D-Glucose 1-phosphate. UDP-glucose + H2O <=> UMP + D-Glucose 1-phosphate (R00287, EC 3.6.1.9). Catalysed by ectonucleotide pyrophosphatase/phosphodiesterase family member 1/3: 102800943, 102806139.
- Sucrose <=> D-Glucose + D-Fructose. Sucrose + H2O <=> D-Fructose + D-Glucose (R00801, EC 3.2.1.20). Catalysed by alpha-glucosidase: 100372667, 102801232; maltase-glucoamylase: 102809918; lysosomal alpha-glucosidase: 100366661, 100371743, 100372586, 102804585.
- alpha,alpha-Trehalose <=> D-Glucose. alpha,alpha-Trehalose + H2O <=> 2 D-Glucose (R00010, EC 3.2.1.28). Catalysed by alpha,alpha-trehalase: 100370866.
- Cellobiose <=> D-Glucose. Cellobiose + H2O <=> 2 D-Glucose (R00306, EC 3.2.1.21). Catalysed by beta-glucosidase: 100375100, 100375243, 100375395, 102810079.
- Cellulose <=> Cellodextrin. Cellulose + H2O <=> Cellulose + Cellodextrin (R11307, EC 3.2.1.4). Catalysed by endoglucanase: 100366322, 100366354, 100366476, 100366609, 100366625, 100366775, 100366933, 100367086, 100367234, 100367298, 100368289, 100368759, 100369019, 100369156, 100369168, 100369592, 100370138, 100370376, 100371930, 100372073, 100372083, 100372223, 100372405, 100372555, 100372704, 100373055, 100373202, 100373700, 100373766, 100373847, 100374001, 100375334, 100376002, 100378239, 100378687, 100378958, 100378966, 102803769, 102805135, 102806324, 102808624, 102809254, 102810129.
- Cellodextrin <=> Cellobiose. Cellodextrin + (n-2) H2O <=> (n-2) D-Glucose + Cellobiose (R02887, EC 3.2.1.21). Catalysed by beta-glucosidase: 100375100, 100375243, 100375395, 102810079.
- Cellodextrin <=> Cellobiose (R11308, EC 3.2.1.4). Catalysed by endoglucanase: 100366322, 100366354, 100366476, 100366609, 100366625, 100366775, 100366933, 100367086, 100367234, 100367298, 100368289, 100368759, 100369019, 100369156, 100369168, 100369592, 100370138, 100370376, 100371930, 100372073, 100372083, 100372223, 100372405, 100372555, 100372704, 100373055, 100373202, 100373700, 100373766, 100373847, 100374001, 100375334, 100376002, 100378239, 100378687, 100378958, 100378966, 102803769, 102805135, 102806324, 102808624, 102809254, 102810129.
- beta-D-Glucoside <=> D-Glucose. beta-D-Glucoside + H2O <=> D-Glucose + ROH (R03527, EC 3.2.1.21). Catalysed by beta-glucosidase: 100375100, 100375243, 100375395, 102810079.
- UDP-glucuronate <=> D-Glucuronate. UDP-glucuronate + H2O <=> UDP + D-Glucuronate (R08615, EC 2.4.1.17). Catalysed by glucuronosyltransferase: 100368205, 100369324, 100370780, 100372864, 100374389, 100375370, 100377966.
- D-Glucuronolactone <=> D-Glucarate. D-Glucuronolactone + NAD+ + 2 H2O <=> D-Glucarate + NADH + H+ (R02957, EC 1.2.1.3). Catalysed by aldehyde dehydrogenase (NAD+): 100367555, 100373465, 100375876, 100377174; aldehyde dehydrogenase family 9 member A1: 100373270; aldehyde dehydrogenase family 7 member A1: 100370075.
- (GlcNAc)3 (Man)3 (Asn)1 <=> (GlcNAc)3 (LFuc)1 (Man)3 (Asn)1. GDP-L-fucose + G00014 <=> GDP + G10770 (R09319, EC 2.4.1.68). Catalysed by glycoprotein 6-alpha-L-fucosyltransferase: 100366612, 100376876.
- (GlcNAc)4 (Man)3 (Asn)1 <=> (GlcNAc)4 (Man)3 (Xyl)1 (Asn)1. UDP-D-xylose + G00015 <=> UDP + G00179 (R06016, EC 2.4.2.38). Catalysed by glycoprotein 2-beta-D-xylosyltransferase: 102800701.
- Indole-3-acetaldehyde <=> Indole-3-acetate. Indole-3-acetaldehyde + NAD+ + H2O <=> Indole-3-acetate + NADH + H+ (R02678, EC 1.2.1.3). Catalysed by aldehyde dehydrogenase (NAD+): 100367555, 100373465, 100375876, 100377174; aldehyde dehydrogenase family 9 member A1: 100373270; aldehyde dehydrogenase family 7 member A1: 100370075.
- (Indol-3-yl)acetamide <=> Indole-3-acetate. (Indol-3-yl)acetamide + H2O <=> Indole-3-acetate + Ammonia (R03096, EC 3.5.1.4). Catalysed by amidase: 100369041, 100369329, 102807487.
- L-Formylkynurenine <=> Formylanthranilate. L-Formylkynurenine + H2O <=> Formylanthranilate + L-Alanine (R03936, EC 3.7.1.3). Catalysed by kynureninase: 100374505.
- Formylanthranilate <=> Anthranilate. Formylanthranilate + H2O <=> Formate + Anthranilate (R00988, EC 3.5.1.9). Catalysed by arylformamidase: 102807092.
- Anthranilate <=> L-Kynurenine. L-Kynurenine + H2O <=> Anthranilate + L-Alanine (R00987, EC 3.7.1.3). Catalysed by kynureninase: 100374505.
- L-Kynurenine <=> 4-(2-Aminophenyl)-2,4-dioxobutanoate. L-Kynurenine + 2-Oxoglutarate <=> 4-(2-Aminophenyl)-2,4-dioxobutanoate + L-Glutamate (R01956, EC 2.6.1.7). Catalysed by kynurenine---oxoglutarate transaminase / cysteine-S-conjugate beta-lyase / glutamine---phenylpyruvate transaminase: 102808740.
- 3-Hydroxyanthranilate <=> Cinnavalininate. 2 3-Hydroxyanthranilate + 4 Oxygen <=> Cinnavalininate + 2 Superoxide + 2 Hydrogen peroxide + 2 H+ (R02670, EC 1.11.1.6). Catalysed by catalase: cat.
- Nicotinate D-ribonucleotide <=> Nicotinate. Nicotinate D-ribonucleotide + Diphosphate + ADP + Orthophosphate <=> Nicotinate + 5-Phospho-alpha-D-ribose 1-diphosphate + ATP + H2O + H+ (R01724, EC 6.3.4.21). Catalysed by nicotinate phosphoribosyltransferase: 100373926.
- Nicotinamide <=> 1-Methylnicotinamide. S-Adenosyl-L-methionine + Nicotinamide + H+ <=> S-Adenosyl-L-homocysteine + 1-Methylnicotinamide (R01269, EC 2.1.1.1). Catalysed by nicotinamide N-methyltransferase: 100368621, 100368775, 100369070, 100369215, 100369659, 100372362, 100375774, 102808377.
- Nicotinate D-ribonucleotide <=> Deamino-NAD+. Deamino-NAD+ + H2O <=> AMP + Nicotinate D-ribonucleotide (R03004, EC 3.6.1.22, 3.6.1.9). Catalysed by ectonucleotide pyrophosphatase/phosphodiesterase family member 1/3: 102800943, 102806139; NAD+ diphosphatase: 102810122.
- Nicotinate D-ribonucleotide <=> Nicotinate D-ribonucleoside. Nicotinate D-ribonucleotide + H2O <=> Nicotinate D-ribonucleoside + Orthophosphate (R03346, EC 3.1.3.5). Catalysed by 5'-nucleotidase: 100372896, 100374518, 102802362, 102803947, 102804620; 5'-nucleotidase: 100371131, 100371283, 100371388, 100371697, 100376987, 100378171, 100378832, 102804062.
- Nicotinate D-ribonucleoside <=> Nicotinate. Nicotinate D-ribonucleoside + Orthophosphate <=> Nicotinate + alpha-D-Ribose 1-phosphate + H+ (R02295, EC 2.4.2.1). Catalysed by purine-nucleoside phosphorylase: 100377563.
- Nicotinate D-ribonucleotide <=> Nicotinate D-ribonucleoside. Nicotinate D-ribonucleotide + ADP <=> Nicotinate D-ribonucleoside + ATP (R03347, EC 2.7.1.173). Catalysed by nicotinamide/nicotinate riboside kinase: 102804040.
- NAD+ <=> Nicotinamide. NAD+ + H2O <=> Nicotinamide + ADP-ribose (R00102, EC 3.2.2.6). Catalysed by ADP-ribosyl cyclase 2: 100370260; NAD(+) hydrolase SARM1: 100372022.
- NAD+ <=> NADP+. ATP + NAD+ <=> ADP + NADP+ (R00104, EC 2.7.1.23). Catalysed by NAD+ kinase: 100372789, 102806449.
- NAD+ <=> Nicotinamide. NAD+ + Histone N6-acetyl-L-lysine + H2O <=> Nicotinamide + Histone-L-lysine + O-Acetyl-ADP-ribose + H+ (R10633, EC 2.3.1.286). Catalysed by NAD-dependent protein deacetylase sirtuin 1: 100368502; NAD-dependent protein deacetylase sirtuin 2: 100377002, 102809250; NAD-dependent protein deacetylase sirtuin 3: 100376942; NAD-dependent protein deacetylase/lipoamidase sirtuin 4: 100377662; NAD-dependent protein deacetylase sirtuin 5: 100374956; NAD-dependent protein deacetylase sirtuin 6: 100375279; NAD-dependent protein deacetylase sirtuin 7: 102807294.
- NAD+ <=> Nicotinamide. NAD+ + Protein N6-acetyl-L-lysine + H2O <=> Nicotinamide + Protein lysine + O-Acetyl-ADP-ribose + H+ (R10634, EC 2.3.1.286). Catalysed by NAD-dependent protein deacetylase sirtuin 1: 100368502; NAD-dependent protein deacetylase sirtuin 2: 100377002, 102809250; NAD-dependent protein deacetylase sirtuin 3: 100376942; NAD-dependent protein deacetylase/lipoamidase sirtuin 4: 100377662; NAD-dependent protein deacetylase sirtuin 5: 100374956; NAD-dependent protein deacetylase sirtuin 6: 100375279; NAD-dependent protein deacetylase sirtuin 7: 102807294.
- NAD+ <=> NADP+. NADPH + NAD+ + H+ <=> NADP+ + NADH + H+ (R13176, EC 7.1.1.1). Catalysed by proton-translocating NAD(P)+ transhydrogenase: 100371784.
- dGDP <=> dGTP. dGTP + Pyruvate <=> dGDP + Phosphoenolpyruvate (R01858, EC 2.7.1.40). Catalysed by pyruvate kinase: 100376561.
- dGDP <=> dGMP. ATP + dGMP <=> ADP + dGDP (R02090, EC 2.7.4.8). Catalysed by guanylate kinase: 100373228.
- dCDP <=> dCMP. ATP + dCMP <=> ADP + dCDP (R01665, EC 2.7.4.14). Catalysed by UMP-CMP kinase: 100367240.
- dCDP <=> dCMP. dCDP + H2O <=> dCMP + Orthophosphate (R01667, EC 3.6.1.12). Catalysed by dCTP diphosphatase: 100372648.
- Links Enzyme N6-(lipoyl)lysine + 4-Methyl-2-oxopentanoate and [Dihydrolipoyllysine-residue (2-methylpropanoyl)transferase] S-(3-methylbutanoyl)dihydrolipoyllysine. 4-Methyl-2-oxopentanoate + Enzyme N6-(lipoyl)lysine <=> [Dihydrolipoyllysine-residue (2-methylpropanoyl)transferase] S-(3-methylbutanoyl)dihydrolipoyllysine + CO2 (R01702, EC 1.2.4.4). Catalysed by 2-oxoisovalerate dehydrogenase E1 component subunit alpha: 100373909, 100374063; 2-oxoisovalerate dehydrogenase E1 component subunit beta: 100367645.
- 4-Guanidinobutanamide <=> 4-Guanidinobutanoate. 4-Guanidinobutanamide + H2O <=> 4-Guanidinobutanoate + Ammonia (R03180, EC 3.5.1.4). Catalysed by amidase: 100369041, 100369329, 102807487.
- 4-Guanidinobutanoate <=> 4-Aminobutanoate. L-Arginine + 4-Aminobutanoate <=> L-Ornithine + 4-Guanidinobutanoate (R01989, EC 2.1.4.1). Catalysed by glycine amidinotransferase: 100366449, 100366596, 100375259, 100376812.
- 4-Guanidinobutanoate <=> 4-Aminobutanoate. 4-Guanidinobutanoate + H2O <=> 4-Aminobutanoate + Urea (R01990, EC 3.5.3.7). Catalysed by taurocyamine/4-guanidinobutanoate/3-guanidinopropanoate hydrolase: 100368327, 100372203.
- D-Arginine <=> 5-Guanidino-2-oxopentanoate. D-Arginine + H2O + Oxygen <=> 5-Guanidino-2-oxopentanoate + Ammonia + Hydrogen peroxide (R02923, EC 1.4.3.3). Catalysed by D-amino-acid oxidase: 100376988.
- Pyridoxal phosphate <=> Pyridoxamine phosphate. Pyridoxamine phosphate + H2O + Oxygen <=> Pyridoxal phosphate + Ammonia + Hydrogen peroxide (R00277, EC 1.4.3.5). Catalysed by pyridoxamine 5'-phosphate oxidase: 100374410.
- Pyridoxamine phosphate <=> Pyridoxamine. ATP + Pyridoxamine <=> ADP + Pyridoxamine phosphate (R02493, EC 2.7.1.35). Catalysed by pyridoxine kinase: 100377606.
- Pyridoxamine phosphate <=> Pyridoxamine. Pyridoxamine + Orthophosphate <=> Pyridoxamine phosphate + H2O (R02494, EC 3.1.3.74). Catalysed by pyridoxal phosphate phosphatase PHOSPHO2: 100374642.
- D-Gluconic acid <=> D-Glucono-1,5-lactone. D-Glucono-1,5-lactone + H2O <=> D-Gluconic acid (R01519, EC 3.1.1.17). Catalysed by gluconolactonase: 100373805, 100374265, 102809260.
- O-Phospho-L-serine <=> L-Cysteine. O-Phospho-L-serine + Hydrogen sulfide <=> L-Cysteine + Orthophosphate (R07274, EC 2.5.1.47). Catalysed by cysteine synthase: 100377160.
- Tryptamine <=> Indole-3-acetaldehyde. Tryptamine + H2O + Oxygen <=> Indole-3-acetaldehyde + Ammonia + Hydrogen peroxide (R02173, EC 1.4.3.4). Catalysed by monoamine oxidase: 100368936, 100372044, 100376603, 102806201, 102809169.
- Tryptamine <=> N-Methyltryptamine. S-Adenosyl-L-methionine + Tryptamine <=> S-Adenosyl-L-homocysteine + N-Methyltryptamine (R02174, EC 2.1.1.49). Catalysed by methyltransferase: 100367711.
- 11beta-Hydroxyandrost-4-ene-3,17-dione <=> Adrenosterone. 11beta-Hydroxyandrost-4-ene-3,17-dione + NADP+ <=> Adrenosterone + NADPH + H+ (R04758, EC 1.1.1.146). Catalysed by corticosteroid 11-beta-dehydrogenase isozyme 1: 100373877, 100374032, 100374331, 100374638, 100374683, 100374787.
- Androstenedione <=> 5alpha-Androstane-3,17-dione. 5alpha-Androstane-3,17-dione + NADP+ <=> Androstenedione + NADPH + H+ (R10242, EC 1.3.1.22). Catalysed by 3-oxo-5-alpha-steroid 4-dehydrogenase 1: 100378021.
- Androsterone <=> Androsterone glucuronide. Androsterone + UDP-glucuronate <=> Androsterone glucuronide + UDP (R02478, EC 2.4.1.17). Catalysed by glucuronosyltransferase: 100368205, 100369324, 100370780, 100372864, 100374389, 100375370, 100377966.
- Estrone <=> Estradiol-17beta. Estradiol-17beta + NAD+ <=> Estrone + NADH + H+ (R02352, EC 1.1.1.62). Catalysed by 17beta-estradiol 17-dehydrogenase / very-long-chain 3-oxoacyl-CoA reductase: 100371403, 100371561, 100371713, 102803489, 102803605, 102803997; 17beta-estradiol 17-dehydrogenase / 3alpha(17beta)-hydroxysteroid dehydrogenase (NAD+) / 3-oxoacyl-[acyl-carrier protein] reductase alpha subunit: 100371512; 17beta-estradiol 17-dehydrogenase / 3beta-hydroxysteroid 3-dehydrogenase: 102804082.
- Estriol <=> 16alpha-Hydroxyestrone. Estriol + NAD+ <=> 16alpha-Hydroxyestrone + NADH + H+ (R04681, EC 1.1.1.62). Catalysed by 17beta-estradiol 17-dehydrogenase / very-long-chain 3-oxoacyl-CoA reductase: 100371403, 100371561, 100371713, 102803489, 102803605, 102803997; 17beta-estradiol 17-dehydrogenase / 3alpha(17beta)-hydroxysteroid dehydrogenase (NAD+) / 3-oxoacyl-[acyl-carrier protein] reductase alpha subunit: 100371512; 17beta-estradiol 17-dehydrogenase / 3beta-hydroxysteroid 3-dehydrogenase: 102804082.
- Estriol <=> 16alpha-Hydroxyestrone. Estriol + NADP+ <=> 16alpha-Hydroxyestrone + NADPH + H+ (R04682, EC 1.1.1.62). Catalysed by 17beta-estradiol 17-dehydrogenase / very-long-chain 3-oxoacyl-CoA reductase: 100371403, 100371561, 100371713, 102803489, 102803605, 102803997; 17beta-estradiol 17-dehydrogenase / 3alpha(17beta)-hydroxysteroid dehydrogenase (NAD+) / 3-oxoacyl-[acyl-carrier protein] reductase alpha subunit: 100371512; 17beta-estradiol 17-dehydrogenase / 3beta-hydroxysteroid 3-dehydrogenase: 102804082.
- Estrone <=> Estradiol-17beta. Estradiol-17beta + NADP+ <=> Estrone + NADPH + H+ (R02353, EC 1.1.1.62). Catalysed by 17beta-estradiol 17-dehydrogenase / very-long-chain 3-oxoacyl-CoA reductase: 100371403, 100371561, 100371713, 102803489, 102803605, 102803997; 17beta-estradiol 17-dehydrogenase / 3alpha(17beta)-hydroxysteroid dehydrogenase (NAD+) / 3-oxoacyl-[acyl-carrier protein] reductase alpha subunit: 100371512; 17beta-estradiol 17-dehydrogenase / 3beta-hydroxysteroid 3-dehydrogenase: 102804082.
- Thymine <=> Thymidine. Thymidine + Orthophosphate <=> Thymine + 2-Deoxy-D-ribose 1-phosphate (R01570, EC 2.4.2.4). Catalysed by thymidine phosphorylase: 102810193.
- Thymidine <=> dTMP. ATP + Thymidine <=> ADP + dTMP (R01567, EC 2.7.1.21). Catalysed by thymidine kinase: 100367701, 100368622.
- dTMP <=> dTDP. dTDP + H2O <=> dTMP + Orthophosphate (R02092, EC 3.6.1.5). Catalysed by apyrase: 100368830.
- dTDP <=> dTTP. dTTP + H2O <=> dTDP + Orthophosphate (R02095, EC 3.6.1.5). Catalysed by apyrase: 100368830.
- dTTP <=> dTMP. dTTP + H2O <=> dTMP + Diphosphate (R11323, EC 3.6.1.9). Catalysed by ectonucleotide pyrophosphatase/phosphodiesterase family member 1/3: 102800943, 102806139.
- Thymidine <=> dTMP. dTMP + H2O <=> Thymidine + Orthophosphate (R01569, EC 3.1.3.5, 3.1.3.89). Catalysed by 5'-nucleotidase: 100372896, 100374518, 102802362, 102803947, 102804620; 5'-deoxynucleotidase: 100376977; 5'-nucleotidase: 100371131, 100371283, 100371388, 100371697, 100376987, 100378171, 100378832, 102804062.
- iGb3-Cer + UDP-N-acetyl-D-galactosamine <=> iGb4-Cer. UDP-N-acetyl-D-galactosamine + iGb3-Cer <=> UDP + iGb4-Cer (R11321, EC 2.4.1.79). Catalysed by galactosylgalactosylglucosylceramide beta-D-acetylgalactosaminyltransferase: 102800712, 102807352.
- Thomsen-Friedenreich antigen <=> Sialyl T antigen. CMP-N-acetylneuraminate + Thomsen-Friedenreich antigen <=> CMP + Sialyl T antigen (R05913, EC 2.4.3.4). Catalysed by beta-galactoside alpha-2,3-sialyltransferase (sialyltransferase 4B): 100377401.
- Biotin <=> Biotinyl-5'-AMP. ATP + Biotin <=> Diphosphate + Biotinyl-5'-AMP (R01074, EC 6.3.4.10, 6.3.4.11, 6.3.4.15, 6.3.4.9). Catalysed by biotin---protein ligase: 100369411.
- Biotinyl-5'-AMP <=> Holo-[carboxylase]. Biotinyl-5'-AMP + Apo-[carboxylase] <=> AMP + Holo-[carboxylase] (R05145, EC 6.3.4.10, 6.3.4.11, 6.3.4.15, 6.3.4.9). Catalysed by biotin---protein ligase: 100369411.
- Urea <=> HCO3-. Urea + 2 H2O <=> HCO3- + 2 Ammonia (R13420, EC 3.5.1.5). Catalysed by urease: 100376813.
- HCO3- <=> CO2. HCO3- + H+ <=> CO2 + H2O (R10092, EC 4.2.1.1). Catalysed by carbonic anhydrase: 100368989, 100372799, 100373777, 100375427, 100376928, 102800790, 102808914, 102809046, 102809159; carbonic anhydrase: 100371077.
- Starch <=> alpha-D-Glucose. Starch + H2O <=> D-Glucose + Starch (R01790, EC 3.2.1.3). Catalysed by maltase-glucoamylase: 102809918.
- Starch <=> Dextrin. Starch <=> Dextrin + Maltose (R02112, EC 3.2.1.1). Catalysed by alpha-amylase: 100368762, 100368917, 100371576, 100373576, 102801598, 102801712, 102802590.

Name of this pathway: Metabolic pathways - Saccoglossus kowalevskii (acorn worm)
KEGG pathway sko01100
